Reactions with no subsystem in Toxoplasma gondii ME49
Subsystem of model_Tgondii (BioSystemsUM/merlinv4_paper), a genome-scale metabolic model of Toxoplasma gondii ME49. It holds 92 reactions and 22 genes.

1. h_m + nadh_m + o2_m + 2ommbl_m → h2o_m + nad_m + 2omhmbl_m
   O2 + NADH + H+ + 2-Octaprenyl-3-methyl-6-methoxy- 1,4-benzoquinol -> 2-Octaprenyl-3-methyl-5-hydroxy-6-methoxy-1,4-benzoquinol + NAD+ + H2O  (mitochondria)

2. h_m + nadph_m + o2_m + 2ommbl_m → h2o_m + nadp_m + 2omhmbl_m
   O2 + NADPH + H+ + 2-Octaprenyl-3-methyl-6-methoxy- 1,4-benzoquinol -> 2-Octaprenyl-3-methyl-5-hydroxy-6-methoxy-1,4-benzoquinol + NADP+ + H2O  (mitochondria)

3. h2o_c + acgpail_pf_18_0_18_1_c → ac_c + gpail_pf_18_0_18_1_c
   H2O + N-Acetyl-D-glucosaminyl phosphatidyl inositol(plasmodium,C18:0,C18:1) -> Acetate + D-glucosaminyl phosphatidyl inositol(plasmodium,C18:0,C18:1)  (cytosol)
   Genes: TGME49_299040

4. 2.0 gthrd_r + dsbcox_r → gthox_r + dsbcrd_r
   2 Reduced glutathione + Protein disulfide isomerase II (oxidized) -> Oxidized glutathione + Protein disulfide isomerase II (reduced)  (endoplasmic reticulum)
   Genes: TGME49_211680

5. atp_c + pail4p_pf_16_0_18_1_c → adp_c + h_c + pail45p_pf_16_0_18_1_c
   1-Phosphatidyl-1D-myo-inositol4-phosphate(plasmodium,C16:0,C18:1) + ATP -> H+ + ADP + Phosphatidyl inositol4,5-bisphosphate(plasmodium,C16:0,C18:1)  (cytosol)
   Genes: MORN1

6. atp_c + pail3p_pf_16_0_18_1_c → adp_c + h_c + pail34p_pf_16_0_18_1_c
   ATP + 1-Phosphatidyl-1D-myo-inositol3-phosphate(plasmodium,C16:0,C18:1) -> H+ + Phosphatidylinositol 3,4-bisphosphate(plasmodium,C16:0,C18:1) + ADP  (cytosol)
   Genes: MORN1

7. atp_c + dimp_c ⇌ adp_c + didp_c
   ATP + DIMP C10H12N4O7P <-> DIDP; 2'-deoxyinosine-5'-diphosphate(3-) + ADP  (cytosol)
   Genes: TGME49_306970

8. dhna_c + h_c + ggdp_c → co2_c + ppi_c + 2dmmq4_c
   1,4-Dihydroxy-2-naphthoate + H+ + Geranylgeranyl diphosphate -> Diphosphate + 2-Demethylmenaquinone4 + CO2  (cytosol)

9. amet_c + 2dmmq4_c → ahcys_c + h_c + mqn4_c
   S-Adenosyl-L-methionine + 2-Demethylmenaquinone4 -> H+ + Menaquinone4 + S-Adenosyl-L-homocysteine  (cytosol)

10. atp_c + pail4p_pf_18_0_18_1_c → adp_c + h_c + pail45p_pf_18_0_18_1_c
   ATP + 1-Phosphatidyl-1D-myo-inositol4-phosphate(plasmodium,C18:0,C18:1) -> H+ + ADP + Phosphatidyl inositol4,5-bisphosphate(plasmodium,C18:0,C18:1)  (cytosol)
   Genes: MORN1

11. g3p_h → pi_h + mthgxl_h
   Glyceraldehyde 3-phosphate -> Phosphate + Methylglyoxal  (chloroplast)

12. pmtcoa_c + alpa_pf_16_0_c → coa_c + pa_pf_16_0_16_0_c
   Palmitoyl-CoA (n-C16:0CoA) + Lysophosphatidic acid(plasmodium,C16:0) -> CoA + Phosphatidic acid(plasmodium,C16:0,C16:0)  (cytosol)
   Genes: TGME49_240860

13. arachdcoa_c + alpa_pf_18_0_c → coa_c + pa_pf_18_0_20_4_c
   Lysophosphatidic acid(plasmodium,C18:0) + C20:4-CoA -> CoA + Phosphatidic acid(plasmodium,C18:0,C20:4)  (cytosol)
   Genes: TGME49_240860

14. lnlccoa_c + alpa_pf_18_1_c → coa_c + pa_pf_18_1_18_2_c
   Lysophosphatidic acid(plasmodium,C18:1) + Linoleic coenzyme A -> CoA + Phosphatidic acid(plasmodium,C18:1,C18:2)  (cytosol)
   Genes: TGME49_240860

15. odecoa_c + alpa_pf_18_1_c → coa_c + pa_pf_18_1_18_1_c
   Lysophosphatidic acid(plasmodium,C18:1) + Octadecenoyl-CoA (n-C18:1CoA) -> CoA + Phosphatidic acid(plasmodium,C18:1,C18:1)  (cytosol)
   Genes: TGME49_240860

16. inost_c + cdpdag_pf_18_0_18_0_c ⇌ cmp_c + h_c + pail_pf_18_0_18_0_c
   Myo-Inositol + CDP diacylglycerol(plasmodium,C18:0,C18:0) <-> H+ + Phosphatidyl inositol(plasmodium,C18:0,C18:0) + CMP  (cytosol)
   Genes: TGME49_207710

17. inost_c + cdpdag_pf_18_0_18_1_c ⇌ cmp_c + h_c + pail_pf_18_0_18_1_c
   Myo-Inositol + CDP diacylglycerol(plasmodium,C18:0,C18:1) <-> H+ + Phosphatidyl inositol(plasmodium,C18:0,C18:1) + CMP  (cytosol)
   Genes: TGME49_207710

18. 2.0 gthrd_r + dsbgox_r → gthox_r + dsbgrd_r
   2 Reduced glutathione + Periplasmic disulfide isomerase/thiol-disulphide oxidase (oxidized) -> Periplasmic disulfide isomerase/thiol-disulphide oxidase (reduced) + Oxidized glutathione  (endoplasmic reticulum)
   Genes: TGME49_211680

19. stcoa_c + sphgn_c → coa_c + h_c + dhcrm_pf_18_0_18_0_c
   Stearoyl-CoA (n-C18:0CoA) + Sphinganine -> H+ + CoA + N-(octadecanoyl)-sphinganine  (cytosol)
   Genes: TGME49_316450 or TGME49_283710

20. nadp_c + dhcrm_pf_18_0_18_0_c → h_c + nadph_c + crm_pf_18_1_18_0_c
   NADP+ + N-(octadecanoyl)-sphinganine -> N-(octadecanoyl)-sphing-4-enine + H+ + NADPH  (cytosol)

21. udpg_c + crm_pf_18_1_18_0_c → h_c + udp_c + gluside_18_1_18_0_c
   N-(octadecanoyl)-sphing-4-enine + UDPglucose -> H+ + N-(octadecanoyl)-1- -glucosyl-sphing-4-enine + UDP  (cytosol)
   Genes: TGME49_277970

22. udpg_c + crm_pf_18_1_18_0_c → h_c + udp_c + gluside_18_0_18_1_c
   N-(octadecanoyl)-sphing-4-enine + UDPglucose -> H+ + N-(-9Z-octadecanoyl)-1- -glucosyl-sphing-4-enine + UDP  (cytosol)
   Genes: TGME49_277970

23. mal__L_m + q8_m ⇌ oaa_m + q8h2_m
   Ubiquinone-8 + L-Malate <-> Ubiquinol-8 + Oxaloacetate  (mitochondria)
   Genes: TGME49_288500

24. mal__L_m + mqn4_m ⇌ oaa_m + mql4_m
   L-Malate + Menaquinone4 <-> Menaquinol4 + Oxaloacetate  (mitochondria)
   Genes: TGME49_288500

25. lnlccoa_c + alpa_pf_16_0_c → coa_c + pa_pf_16_0_18_2_c
   Lysophosphatidic acid(plasmodium,C16:0) + Linoleic coenzyme A -> CoA + Phosphatidic acid(plasmodium,C16:0,C18:2)  (cytosol)
   Genes: TGME49_240860

26. odecoa_c + alpa_pf_16_0_c → coa_c + pa_pf_16_0_18_1_c
   Octadecenoyl-CoA (n-C18:1CoA) + Lysophosphatidic acid(plasmodium,C16:0) -> CoA + Phosphatidic acid(plasmodium,C16:0,C18:1)  (cytosol)
   Genes: TGME49_240860

27. stcoa_c + alpa_pf_16_0_c → coa_c + pa_pf_16_0_18_0_c
   Lysophosphatidic acid(plasmodium,C16:0) + Stearoyl-CoA (n-C18:0CoA) -> CoA + Phosphatidic acid(plasmodium,C16:0,C18:0)  (cytosol)
   Genes: TGME49_240860

28. dhap_h → pi_h + mthgxl_h
   Dihydroxyacetone phosphate -> Phosphate + Methylglyoxal  (chloroplast)

29. h_m + nadph_m + no3_m → h2o_m + nadp_m + no2_m
   Nitrate + NADPH + H+ -> Nitrite + NADP+ + H2O  (mitochondria)
   Genes: TGME49_262910

30. 5.0 h_m + 3.0 nadh_m + no2_m → 2.0 h2o_m + 3.0 nad_m + nh4_m
   Nitrite + 3 NADH + 5 H+ -> 3 NAD+ + Ammonium + 2 H2O  (mitochondria)
   Genes: TGME49_207620

31. 4.0 dol12manp_r + gacpail_pf_18_0_18_1_16_0_r → 4.0 h_r + 4.0 dolp12_r + m4gacpail_pf_18_0_18_1_16_0_r
   Glucosaminyl-acylphosphatidyl inositol(plasmodium,C18:0,C18:1,inositol-C16:0) + 4 Dolichylphosphate(12subunits)D-mannose -> 4 H+ + 4 Dolichol(12subunits)phosphate + Tetramannosyl-glucosaminyl-acylphosphatidyl inositol(plasmodium,C18:0,C18:1,C16:0)  (endoplasmic reticulum)
   Genes: TGME49_321660

32. pe_pf_18_2_18_2_r + m4gacpail_pf_18_0_18_1_16_0_r → dag_pf_18_2_18_2_r + mem3gacpail_pf_18_0_18_1_16_0_r
   Tetramannosyl-glucosaminyl-acylphosphatidyl inositol(plasmodium,C18:0,C18:1,C16:0) + Phosphatidyl ethanolamine(plasmodium,C18:2,C18:2) -> Diacylglycerol(plasmodium,C18:2,C18:2) + Mannosyl,phosphoethanolaminyl,trimannosyl-glucosaminyl-acylphosphatidyl inositol(plasmodium,C18:0,C18:1,C16:0)  (endoplasmic reticulum)

33. pe_pf_16_0_18_1_r + m4gacpail_pf_18_0_18_1_16_0_r → dag_pf_16_0_18_1_r + mem3gacpail_pf_18_0_18_1_16_0_r
   Phosphatidyl ethanolamine(plasmodium,C16:0,C18:1) + Tetramannosyl-glucosaminyl-acylphosphatidyl inositol(plasmodium,C18:0,C18:1,C16:0) -> Diacylglycerol(plasmodium,C16:0,C18:1) + Mannosyl,phosphoethanolaminyl,trimannosyl-glucosaminyl-acylphosphatidyl inositol(plasmodium,C18:0,C18:1,C16:0)  (endoplasmic reticulum)

34. pe_pf_16_0_18_2_r + m4gacpail_pf_18_0_18_1_16_0_r → dag_pf_16_0_18_2_r + mem3gacpail_pf_18_0_18_1_16_0_r
   Phosphatidyl ethanolamine(plasmodium,C16:0,C18:2) + Tetramannosyl-glucosaminyl-acylphosphatidyl inositol(plasmodium,C18:0,C18:1,C16:0) -> Diacylglycerol(plasmodium,C16:0,C18:2) + Mannosyl,phosphoethanolaminyl,trimannosyl-glucosaminyl-acylphosphatidyl inositol(plasmodium,C18:0,C18:1,C16:0)  (endoplasmic reticulum)

35. pe_pf_18_1_18_2_r + m4gacpail_pf_18_0_18_1_16_0_r → dag_pf_18_1_18_2_r + mem3gacpail_pf_18_0_18_1_16_0_r
   Tetramannosyl-glucosaminyl-acylphosphatidyl inositol(plasmodium,C18:0,C18:1,C16:0) + Phosphatidyl ethanolamine(plasmodium,C18:1,C18:2) -> Diacylglycerol(plasmodium,C18:1,C18:2) + Mannosyl,phosphoethanolaminyl,trimannosyl-glucosaminyl-acylphosphatidyl inositol(plasmodium,C18:0,C18:1,C16:0)  (endoplasmic reticulum)

36. pe_pf_18_1_18_1_r + m4gacpail_pf_18_0_18_1_16_0_r → dag_pf_18_1_18_1_r + mem3gacpail_pf_18_0_18_1_16_0_r
   Tetramannosyl-glucosaminyl-acylphosphatidyl inositol(plasmodium,C18:0,C18:1,C16:0) + Phosphatidyl ethanolamine(plasmodium,C18:1,C18:1) -> Diacylglycerol(plasmodium,C18:1,C18:1) + Mannosyl,phosphoethanolaminyl,trimannosyl-glucosaminyl-acylphosphatidyl inositol(plasmodium,C18:0,C18:1,C16:0)  (endoplasmic reticulum)

37. pe_pf_16_0_16_0_r + m4gacpail_pf_18_0_18_1_16_0_r → dag_pf_16_0_16_0_r + mem3gacpail_pf_18_0_18_1_16_0_r
   Tetramannosyl-glucosaminyl-acylphosphatidyl inositol(plasmodium,C18:0,C18:1,C16:0) + Phosphatidyl ethanolamine(plasmodium,C16:0,C16:0) -> Diacylglycerol(plasmodium,C16:0,C16:0) + Mannosyl,phosphoethanolaminyl,trimannosyl-glucosaminyl-acylphosphatidyl inositol(plasmodium,C18:0,C18:1,C16:0)  (endoplasmic reticulum)

38. pmtcoa_c + sphgn_c → coa_c + h_c + dhcrm_pf_18_0_16_0_c
   Palmitoyl-CoA (n-C16:0CoA) + Sphinganine -> H+ + CoA + N-(hexadecanoyl)-sphinganine(dihydroceramide)  (cytosol)
   Genes: TGME49_316450 or TGME49_283710

39. nadp_c + dhcrm_pf_18_0_16_0_c → h_c + nadph_c + crm_pf_18_1_16_0_c
   NADP+ + N-(hexadecanoyl)-sphinganine(dihydroceramide) -> H+ + NADPH + N-(hexadecanoyl)-sphing-4-enine  (cytosol)

40. udpg_c + crm_pf_18_1_16_0_c → h_c + udp_c + gluside_18_1_16_0_c
   N-(hexadecanoyl)-sphing-4-enine + UDPglucose -> H+ + UDP + N-(hexadecanoyl)-1- -glucosyl-sphing-4-enine  (cytosol)
   Genes: TGME49_277970

41. h2o_c + pgp_pf_16_0_18_1_c → pi_c + pglyc_pf_16_0_18_1_c
   H2O + Phosphatidyl glycerophsophate(plasmodium) -> Phosphatidyl glycerol(plasmodium) + Phosphate  (cytosol)

42. 15dap_c + o2_c → h_c + nh4_c + 5aptn_c
   1,5-Diaminopentane + O2 -> H+ + Ammonium + 5-Aminopentanoate  (cytosol)

43. h_m + 3ophb_m → co2_m + 2oph_m
   H+ + 3-Octaprenyl-4-hydroxybenzoate -> CO2 + 2-Octaprenylphenol  (mitochondria)

44. h_m + nadph_m + o2_m + 2oph_m → h2o_m + nadp_m + 2ohph_m
   O2 + 2-Octaprenylphenol + NADPH + H+ -> NADP+ + 2-Octaprenyl-6-hydroxyphenol + H2O  (mitochondria)

45. h_m + nadh_m + o2_m + 2oph_m → h2o_m + nad_m + 2ohph_m
   O2 + NADH + 2-Octaprenylphenol + H+ -> NAD+ + 2-Octaprenyl-6-hydroxyphenol + H2O  (mitochondria)

46. inost_c + cdpdag_pf_16_0_18_1_c ⇌ cmp_c + h_c + pail_pf_16_0_18_1_c
   Myo-Inositol + CDP diacylglycerol(plasmodium,C16:0,C18:1) <-> H+ + CMP + Phosphatidyl inositol(plasmodium,C16:0,C18:1)  (cytosol)
   Genes: TGME49_207710

47. inost_c + cdpdag_pf_16_0_18_0_c ⇌ cmp_c + h_c + pail_pf_16_0_18_0_c
   Myo-Inositol + CDP diacylglycerol(plasmodium,C16:0,C18:0) <-> H+ + Phosphatidyl inositol(plasmodium,C16:0,C18:0) + CMP  (cytosol)
   Genes: TGME49_207710

48. 4.0 dol11manp_r + gacpail_pf_18_0_18_1_16_0_r → 4.0 h_r + 4.0 dolp11_r + m4gacpail_pf_18_0_18_1_16_0_r
   Glucosaminyl-acylphosphatidyl inositol(plasmodium,C18:0,C18:1,inositol-C16:0) + 4 Dolichylphosphate(11subunits)D-mannose -> 4 H+ + 4 Dolichol(11subunits)phosphate + Tetramannosyl-glucosaminyl-acylphosphatidyl inositol(plasmodium,C18:0,C18:1,C16:0)  (endoplasmic reticulum)
   Genes: TGME49_321660

49. stcoa_c + alpa_pf_18_0_c → coa_c + pa_pf_18_0_18_0_c
   Lysophosphatidic acid(plasmodium,C18:0) + Stearoyl-CoA (n-C18:0CoA) -> CoA + Phosphatidic acid(plasmodium,C18:0,C18:0)  (cytosol)
   Genes: TGME49_240860

50. odecoa_c + alpa_pf_18_0_c → coa_c + pa_pf_18_0_18_1_c
   Lysophosphatidic acid(plasmodium,C18:0) + Octadecenoyl-CoA (n-C18:1CoA) -> CoA + Phosphatidic acid(plasmodium,C18:0,C18:1)  (cytosol)
   Genes: TGME49_240860

51. atp_c + coa_c + lgn_c → amp_c + ppi_c + lgnccoa_c
   CoA + ATP + Lignoceric acid or tetracosanoicacid C24:0 -> AMP + Diphosphate + Lignocericyl coenzyme A  (cytosol)
   Genes: TGME49_242380 or TGME49_310080 or TGME49_243800

52. sphgn_c + lgnccoa_c → coa_c + h_c + dhcrm_pf_18_0_24_0_c
   Lignocericyl coenzyme A + Sphinganine -> H+ + CoA + N-(tetracosanoyl)-sphinganine  (cytosol)
   Genes: TGME49_316450 or TGME49_283710

53. nadp_c + dhcrm_pf_18_0_24_0_c → h_c + nadph_c + crm_pf_18_1_24_0_c
   NADP+ + N-(tetracosanoyl)-sphinganine -> H+ + NADPH + N-(tetracosanoyl)-sphing-4-enine  (cytosol)

54. udpg_c + crm_pf_18_1_24_0_c → h_c + udp_c + gluside_18_1_24_0_c
   UDPglucose + N-(tetracosanoyl)-sphing-4-enine -> N-(tetracosanoyl)-1- -glucosyl-sphing-4-enine + H+ + UDP  (cytosol)
   Genes: TGME49_277970

55. inost_c + cdpdag_pf_16_0_16_0_c ⇌ cmp_c + h_c + pail_pf_16_0_16_0_c
   CDP diacylglycerol(plasmodium,C16:0,C16:0) + Myo-Inositol <-> Phosphatidyl inositol(plasmodium,C16:0,C16:0) + H+ + CMP  (cytosol)
   Genes: TGME49_207710

56. h_c + nadh_c + 1pipdn2c_c → nad_c + Lpipecol_c
   H+ + NADH + Delta1-Piperideine-2-carboxylate -> NAD+ + L-pipecolic acid; piperidine-2-carboxylic acid  (cytosol)

57. atp_c + pail3p_pf_18_0_18_1_c → adp_c + h_c + pail34p_pf_18_0_18_1_c
   1-Phosphatidyl-1D-myo-inositol3-phosphate(plasmodium,C18:0,C18:1) + ATP -> Phosphatidylinositol 3,4-bisphosphate(plasmodium,C18:0,C18:1) + H+ + ADP  (cytosol)
   Genes: MORN1

58. h_c + ps_pf_18_1_18_1_c → co2_c + pe_pf_18_1_18_1_c
   H+ + Phosphatidyl serine(plasmodium,C18:1,C18:1) -> CO2 + Phosphatidyl ethanolamine(plasmodium,C18:1,C18:1)  (cytosol)
   Genes: TGME49_225550

59. 2.0 h_l + 2.0 o2s_l → h2o2_l + o2_l
   2 H+ + 2 Superoxide anion -> O2 + Hydrogen peroxide  (lysosome)

60. h2o2_m + trdrd_m ⇌ 2.0 h2o_m + trdox_m, EC 1.11.1.16, 1.11.1.15
   Reduced thioredoxin + Hydrogen peroxide <-> Oxidized thioredoxin + 2 H2O  (mitochondria)

61. inost_c + cdpdag_pf_18_1_18_1_c ⇌ cmp_c + h_c + pail_pf_18_1_18_1_c
   CDP diacylglycerol(plasmodium,C18:1,C18:1) + Myo-Inositol <-> Phosphatidyl inositol(plasmodium,C18:1,C18:1) + H+ + CMP  (cytosol)
   Genes: TGME49_207710

62. h_c + ps_pf_20_4_20_4_c → co2_c + pe_pf_20_4_20_4_c
   Phosphatidyl serine(plasmodium,C20:4,C20:4) + H+ -> Phosphatidyl ethanolamine(plasmodium,C20:4,C20:4) + CO2  (cytosol)
   Genes: TGME49_225550

63. h_m + nadh_m + mqn4_m → nad_m + mql4_m
   NADH + H+ + Menaquinone4 -> Menaquinol4 + NAD+  (mitochondria)
   Genes: NDH2-I

64. gthox_c + trdrd_c ⇌ 2.0 gthrd_c + trdox_c
   Oxidized glutathione + Reduced thioredoxin <-> Oxidized thioredoxin + 2 Reduced glutathione  (cytosol)
   Genes: TGME49_293870

65. arachdcoa_c + alpa_pf_20_4_c → coa_c + pa_pf_20_4_20_4_c
   Lysophosphatidic acid(plasmodium,C20:4) + C20:4-CoA -> CoA + Phosphatidic acid(plasmodium,C20:4,C20:4)  (cytosol)
   Genes: TGME49_240860

66. h2o_c + cadprib_c → adprib_c
   H2O + Cyclic adenosine diphosphate ribose(cADPR) -> ADPribose  (cytosol)

67. 8.0 ipdp_c + ttc_ggdp_c → 8.0 ppi_c + ddcpdp_c
   Trans,trans,cis-Geranylgeranyl diphosphate + 8 Isopentenyl diphosphate -> 8 Diphosphate + Dodecaprenyldiphosphate  (cytosol)

68. h_c + nadph_c + ddcpdp_c ⇌ nadp_c + doldp12_c
   H+ + NADPH + Dodecaprenyldiphosphate <-> NADP+ + Dolichol(12subunits)diphosphate  (cytosol)

69. h2o_c + doldp12_c → h_c + pi_c + dolp12_c
   H2O + Dolichol(12subunits)diphosphate -> H+ + Dolichol(12subunits)phosphate + Phosphate  (cytosol)

70. gdpmann_c + dolp12_c → gdp_c + dol12manp_c
   GDP-D-mannose + Dolichol(12subunits)phosphate -> GDP + Dolichylphosphate(12subunits)D-mannose  (cytosol)
   Genes: TGME49_277970

71. 7.0 ipdp_c + ttc_ggdp_c → 7.0 ppi_c + udcpdp_c
   Trans,trans,cis-Geranylgeranyl diphosphate + 7 Isopentenyl diphosphate -> Undecaprenyl diphosphate + 7 Diphosphate  (cytosol)
   Genes: TGME49_316770

72. h_c + nadph_c + udcpdp_c ⇌ nadp_c + doldp11_c
   Undecaprenyl diphosphate + H+ + NADPH <-> NADP+ + Dolichol(11subunits)diphosphate  (cytosol)

73. h2o_c + doldp11_c → h_c + pi_c + dolp11_c
   Dolichol(11subunits)diphosphate + H2O -> H+ + Dolichol(11subunits)phosphate + Phosphate  (cytosol)

74. gdpmann_c + dolp11_c → gdp_c + dol11manp_c
   GDP-D-mannose + Dolichol(11subunits)phosphate -> GDP + Dolichylphosphate(11subunits)D-mannose  (cytosol)
   Genes: TGME49_277970

75. arachdcoa_c + alpa_pf_18_1_c → coa_c + pa_pf_18_1_20_4_c
   Lysophosphatidic acid(plasmodium,C18:1) + C20:4-CoA -> CoA + Phosphatidic acid(plasmodium,C18:1,C20:4)  (cytosol)
   Genes: TGME49_240860

76. arachdcoa_c + alpa_pf_16_0_c → coa_c + pa_pf_16_0_20_4_c
   Lysophosphatidic acid(plasmodium,C16:0) + C20:4-CoA -> Phosphatidic acid(plasmodium,C16:0,C20:4) + CoA  (cytosol)
   Genes: TGME49_240860

77. grxrd_c + h2o2_c → grxox_c + 2.0 h2o_c
   Hydrogen peroxide + Glutaredoxin (reduced) -> Glutaredoxin (oxidized) + 2 H2O  (cytosol)

78. lnlccoa_c + alpa_pf_18_2_c → coa_c + pa_pf_18_2_18_2_c
   Lysophosphatidic acid(plasmodium,C18:2) + Linoleic coenzyme A -> CoA + Phosphatidic acid(plasmodium,C18:2,C18:2)  (cytosol)
   Genes: TGME49_240860

79. fadh2_m + q8_m ⇌ fad_m + q8h2_m
   Ubiquinone-8 + FADH2 <-> FAD + Ubiquinol-8  (mitochondria)

80. Hb_l → 4.0 hemeBo_l + polypep_l
   Hemoglobin -> Polypeptide + 4 HemeBoxidized  (lysosome)
   Genes: TGME49_262940

81. 568.0 h2o_l + polypep_l → 72.0 ala__L_c + 12.0 arg__L_c + 20.0 asn__L_c + 30.0 asp__L_c + 6.0 cys__L_c + 8.0 gln__L_c + 24.0 glu__L_c + 40.0 gly_c + 38.0 his__L_c + 72.0 leu__L_c + 44.0 lys__L_c + 6.0 met__L_c + 30.0 phe__L_c + 28.0 pro__L_c + 32.0 ser__L_c + 32.0 thr__L_c + 6.0 trp__L_c + 12.0 tyr__L_c + 62.0 val__L_c
   Polypeptide [lysosome] + 568 H2O [lysosome] -> 6 L-Tryptophan [cytosol] + 28 L-Proline [cytosol] + 6 L-Cysteine [cytosol] + 30 L-Aspartate [cytosol] + 32 L-Serine [cytosol] + 8 L-Glutamine [cytosol] + 6 L-Methionine [cytosol] + 44 L-Lysine [cytosol] + 72 L-Alanine [cytosol] + 20 L-Asparagine [cytosol] + 12 L-Arginine [cytosol] + 12 L-Tyrosine [cytosol] + 62 L-Valine [cytosol] + 24 L-Glutamate [cytosol] + 72 L-Leucine [cytosol] + 32 L-Threonine [cytosol] + 38 L-Histidine [cytosol] + 40 Glycine [cytosol] + 30 L-Phenylalanine [cytosol]

82. 2.0 arg__L_c + h_c + 3.0 nadph_c + 3.5 o2_c → 2.0 citr__L_c + 3.0 h2o_c + 3.0 nadp_c + 2.0 no_c
   2 L-Arginine + H+ + 3 NADPH + 3.5 O2 -> 3 NADP+ + 2 Nitric oxide + 2 L-Citrulline + 3 H2O  (cytosol)

83. 5mthf_c + 4.0 atp_c + 4.0 glu__L_c → 4.0 adp_c + 4.0 h_c + 4.0 pi_c + 5mthf5glu_c
   4 ATP + 4 L-Glutamate + 5-Methyltetrahydrofolate -> 4 H+ + 4 Phosphate + 4 ADP + Pentaglutamylfolate(5-methyl-THF)  (cytosol)
   Genes: TGME49_271350

84. h2o_c + lys__L_c + o2_c → h2o2_c + nh4_c + 6a2ohxnt_c
   H2O + O2 + L-Lysine -> Hydrogen peroxide + Ammonium + 6-Amino-2-oxohexanoate  (cytosol)

85. h2o2_c + plrxrd_c → 2.0 h2o_c + plrxox_c
   Plasmoredoxin,reduced + Hydrogen peroxide -> 2 H2O + Plasmoredoxin,oxidized  (cytosol)

86. trdrd_c + plrxox_c → trdox_c + plrxrd_c
   Plasmoredoxin,oxidized + Reduced thioredoxin -> Plasmoredoxin,reduced + Oxidized thioredoxin  (cytosol)

87. udp_c + plrxrd_c → dudp_c + h2o_c + plrxox_c
   Plasmoredoxin,reduced + UDP -> H2O + Plasmoredoxin,oxidized + DUDP  (cytosol)

88. cdp_c + plrxrd_c → dcdp_c + h2o_c + plrxox_c
   Plasmoredoxin,reduced + CDP -> DCDP + H2O + Plasmoredoxin,oxidized  (cytosol)

89. gdp_c + plrxrd_c → dgdp_c + h2o_c + plrxox_c
   GDP + Plasmoredoxin,reduced -> H2O + Plasmoredoxin,oxidized + DGDP  (cytosol)

90. adp_c + plrxrd_c → dadp_c + h2o_c + plrxox_c
   Plasmoredoxin,reduced + ADP -> H2O + Plasmoredoxin,oxidized + DADP  (cytosol)

91. 2.0 gthrd_h + grxox_h → gthox_h + grxrd_h
   2 Reduced glutathione + Glutaredoxin (oxidized) -> Glutaredoxin (reduced) + Oxidized glutathione  (chloroplast)

92. gthox_h + plrxrd_h → 2.0 gthrd_h + plrxox_h
   Plasmoredoxin,reduced + Oxidized glutathione -> 2 Reduced glutathione + Plasmoredoxin,oxidized  (chloroplast)